Citric acid cycle in Clostridioides difficile 6503
Subsystem of AGORA2 Clostridioides difficile 6503, a genome-scale metabolic model of Clostridioides difficile 6503, version 2.01. It holds 18 reactions and 17 genes.

reaction | equation | compartment | EC | gene rule | PMID
2-oxoglutarate synthase (irreversible) | CO2 + Reduced ferredoxin + Succinyl-CoA -> 2-Oxoglutarate + CoA + Oxidized ferredoxin + H+ | cytosol | - | (CDF6503_RS0102080 or CDF6503_RS0117710) or (CDF6503_RS0102090 or CDF6503_RS0117700) or (CDF6503_RS0102085 or CDF6503_RS0117705) | -
2-oxoglutarate dehydrogenase | 2-Oxoglutarate + H+ + Thiamine diphosphate -> 3-Carboxy-1-hydroxypropyl-ThPP + CO2 | cytosol | 1.2.4.2 | 691160.5.500_13.peg or 691160.5.973_13.peg or 691160.5.974_13.peg or 691160.5.975_13.peg | -
3-Carboxy-1-hydroxypropyl-ThPP:lipoamide | 3-Carboxy-1-hydroxypropyl-ThPP + lipoamide <-> S-Succinyldihydrolipoamide + Thiamine diphosphate | cytosol | 1.2.4.2 | 691160.5.500_13.peg or 691160.5.973_13.peg or 691160.5.974_13.peg or 691160.5.975_13.peg | -
succinate dehyrdogenase | FADH2 + Ubiquinone-8 <-> FAD + Ubiquinol-8 | cytosol | 1.3.99.1 | - | -
succinyl-CoA:enzyme N6-(dihydrolipoyl)lysine S-succinyltransferase, irreversible | dihydrolipoamide + Succinyl-CoA -> S-Succinyldihydrolipoamide + CoA | cytosol | - | 691160.5.500_13.peg or 691160.5.973_13.peg or 691160.5.974_13.peg or 691160.5.975_13.peg | -
Aconitase | Citrate <-> Isocitrate | cytosol | 4.2.1.3 | - | -
aconitase (half-reaction B, Isocitrate hydro-lyase) | cis-Aconitate + H2O <-> Isocitrate | cytosol | 4.2.1.3 | unknown gene and (WP_038810444.1 or CDF6503_RS0104625) | -
isocitrate dehydrogenase NAD irreversible | Isocitrate + NAD+ -> 2-Oxoglutarate + CO2 + NADH | cytosol | - | 691160.5.954_8.peg | -
Isocitrate Dehydrogenase (NADP) | Isocitrate + NADP+ -> 2-Oxoglutarate + CO2 + NADPH | cytosol | 1.1.1.42 | - | -
aconitase (half-reaction A, Citrate hydro-lyase) | Citrate <-> cis-Aconitate + H2O | cytosol | 4.2.1.3 | unknown gene and (WP_038810444.1 or CDF6503_RS0104625) | -
citrate synthase | Acetyl-CoA + H2O + Oxaloacetate -> Citrate + CoA + H+ | cytosol | 2.3.3.1, 2.3.3.16, 2.3.3.3 | - | -
fumarate reductase | 2-Demethylmenaquinol 8 + Fumarate -> 2-Demethylmenaquinone 8 + Succinate | cytosol | 1.3.99.1 | - | -
succinate dehydrogenase | FAD + Succinate <-> FADH2 + Fumarate | cytosol | 1.3.5.2 | - | -
Fumarase | Fumarate + H2O <-> L-malate | cytosol | 4.2.1.2 | 691160.5.1460.peg | -
Malate Dehydrogenase | L-malate + NAD+ <-> H+ + NADH + Oxaloacetate | cytosol | 1.1.1.299, 1.1.1.37 | - | -
ITP oxaloacetate carboxy lyase adding ITP phosphoenolpyruvate forming, irreversible | ITP(3-) + Oxaloacetate -> CO2 + IDP(3-) + Phosphoenolpyruvate | cytosol | - | WP_038811462.1 or CDF6503_RS0112705 | -
malic enzyme (NAD) | L-malate + NAD+ -> CO2 + NADH + Pyruvate | cytosol | 1.1.1.38 | WP_074033958.1 | -
succinate dehydrogenase (irreversible) | Ubiquinone-8 + Succinate -> Fumarate + Ubiquinol-8 | cytosol | 1.3.5.2 | - | -

Genes: 691160.5.500_13.peg, 691160.5.973_13.peg, 691160.5.974_13.peg, 691160.5.975_13.peg, WP_038810444.1, CDF6503_RS0104625, 691160.5.1460.peg, 691160.5.954_8.peg, WP_074033958.1, WP_038811462.1, CDF6503_RS0112705, CDF6503_RS0102080, CDF6503_RS0117710, CDF6503_RS0102090, CDF6503_RS0117700, CDF6503_RS0102085, CDF6503_RS0117705